# Carbon metabolism - Phycobium rhodophyticola
KEGG pathway prhd01200
Organism: Phycobium rhodophyticola (Prokaryotes > Bacteria > Alphaproteobacteria > Phycobium)
The steps and any description are KEGG's general ones. This genome's genes are matched to them by orthology.
Only part of this genome's gene assignments is listed here.
Class: Pathway map

[Reactions]
* Acetyl-CoA => Malonyl-CoA. ATP + Acetyl-CoA + HCO3- <=> ADP + Orthophosphate + Malonyl-CoA (R00742, EC 6.4.1.2). Catalysed by acetyl-CoA carboxylase, biotin carboxylase subunit: accC (N4R57_12750); acetyl-CoA carboxylase carboxyl transferase subunit beta: accD (N4R57_01805).
* Fumarate <=> (S)-Malate. (S)-Malate <=> Fumarate + H2O (R01082, EC 4.2.1.2). Catalysed by fumarate hydratase, class II: fumC (N4R57_12150).
* Succinate <=> Succinyl-CoA. ATP + Succinate + CoA <=> ADP + Orthophosphate + Succinyl-CoA (R00405, EC 6.2.1.5). Catalysed by succinyl-CoA synthetase alpha subunit: sucD (N4R57_14460); succinyl-CoA synthetase beta subunit: sucC (N4R57_14450).
* 3-Phospho-D-glyceroyl phosphate <=> D-Glyceraldehyde 3-phosphate. D-Glyceraldehyde 3-phosphate + Orthophosphate + NAD+ <=> 3-Phospho-D-glyceroyl phosphate + NADH + H+ (R01061, EC 1.2.1.12). Catalysed by glyceraldehyde 3-phosphate dehydrogenase (phosphorylating): gap (N4R57_12215).
* D-Ribose 5-phosphate <=> D-Ribulose 5-phosphate (R01056, EC 5.3.1.6). Catalysed by ribose 5-phosphate isomerase A: rpiA (N4R57_01160).
* Phosphoenolpyruvate => Pyruvate. ATP + Pyruvate <=> ADP + Phosphoenolpyruvate (R00200, EC 2.7.1.40). Catalysed by pyruvate kinase: pyk (N4R57_18965).
* Glycine => Ammonia. Glycine + Tetrahydrofolate + NAD+ <=> 5,10-Methylenetetrahydrofolate + Ammonia + CO2 + NADH + H+ (R01221, EC 1.4.1.27). Catalysed by dihydrolipoyl dehydrogenase: lpdA (N4R57_12280), lpdA (N4R57_14485).
* Acetate => Acetyl-CoA. ATP + Acetate + CoA <=> AMP + Diphosphate + Acetyl-CoA (R00235, EC 6.2.1.1). Catalysed by acetyl-CoA synthetase: acs (N4R57_11025).
* 10-Formyltetrahydrofolate => 5,10-Methenyltetrahydrofolate. 5,10-Methenyltetrahydrofolate + H2O <=> 10-Formyltetrahydrofolate + H+ (R01655, EC 3.5.4.9). Catalysed by methylenetetrahydrofolate dehydrogenase (NADP+) / methenyltetrahydrofolate cyclohydrolase: folD (N4R57_05245).
* 5,10-Methenyltetrahydrofolate => 5,10-Methylenetetrahydrofolate. 5,10-Methylenetetrahydrofolate + NADP+ <=> 5,10-Methenyltetrahydrofolate + NADPH (R01220, EC 1.5.1.5). Catalysed by methylenetetrahydrofolate dehydrogenase (NADP+) / methenyltetrahydrofolate cyclohydrolase: folD.
* Dihydrolipoylprotein => Lipoylprotein. Dihydrolipoylprotein + NAD+ <=> Lipoylprotein + NADH + H+ (R03815, EC 1.8.1.4). Catalysed by dihydrolipoyl dehydrogenase: lpdA.
* Pyruvate => Acetyl-CoA. Pyruvate + CoA + NAD+ <=> Acetyl-CoA + CO2 + NADH + H+ (R00209, EC 1.2.1.104). Catalysed by dihydrolipoyl dehydrogenase: lpdA.
* 2-Oxoglutarate => Succinyl-CoA. 2-Oxoglutarate + CoA + NAD+ <=> Succinyl-CoA + CO2 + NADH + H+ (R08549, EC 1.2.1.105). Catalysed by dihydrolipoyl dehydrogenase: lpdA; 2-oxoglutarate dehydrogenase E2 component (dihydrolipoamide succinyltransferase): odhB (N4R57_14475).
* Formate => CO2. Formate + NAD+ <=> H+ + CO2 + NADH (R00519, EC 1.17.1.9). Catalysed by formate dehydrogenase beta subunit: N4R57_05100.
